Pathway: Galactose metabolism - Corynebacterium diphtheriae NCTC11397
KEGG pathway cdip00052
Organism: Corynebacterium diphtheriae NCTC11397 (Prokaryotes > Bacteria > Actinomycetota > Corynebacterium)
Projected from a reference pathway through KEGG orthologs, so not all of it need apply to this organism.
Class: Metabolism > Carbohydrate metabolism

Galactose degradation, Leloir pathway, galactose => alpha-D-glucose-1P (module M00632, complete in this genome)
(1) D-Galactose <=> alpha-D-Galactose (R10619, EC 5.1.3.3). Catalysed by aldose 1-epimerase: galM (ERS451417_00914).
(2) alpha-D-Galactose => alpha-D-Galactose 1-phosphate. ATP + alpha-D-Galactose <=> ADP + alpha-D-Galactose 1-phosphate (R01092, EC 2.7.1.6). Catalysed by galactokinase: galK (ERS451417_00918), ERS451417_01684.
(3) alpha-D-Galactose 1-phosphate + UDP-glucose <=> UDP-alpha-D-galactose + D-Glucose 1-phosphate. UDP-glucose + alpha-D-Galactose 1-phosphate <=> D-Glucose 1-phosphate + UDP-alpha-D-galactose (R00955, EC 2.7.7.12). Catalysed by UDPglucose--hexose-1-phosphate uridylyltransferase: galT (ERS451417_00917).
(4) UDP-alpha-D-galactose <=> UDP-glucose. UDP-glucose <=> UDP-alpha-D-galactose (R00291, EC 5.1.3.2). Catalysed by UDP-glucose 4-epimerase: galE (ERS451417_01437).

Further reactions
  UDP-alpha-D-galactose <=> UDP-alpha-D-galactofuranose (R00505, EC 5.4.99.9). Catalysed by UDP-galactopyranose mutase: glf (ERS451417_02238).
  D-Tagatose 6-phosphate <=> D-Tagatose 1,6-bisphosphate. D-Tagatose 6-phosphate + ATP <=> D-Tagatose 1,6-bisphosphate + ADP (R03236, EC 2.7.1.11). Catalysed by ATP-dependent phosphofructokinase / diphosphate-dependent phosphofructokinase: pfkA (ERS451417_00998).
  alpha-D-Glucose <=> alpha-D-Glucose 6-phosphate. ATP + alpha-D-Glucose <=> ADP + alpha-D-Glucose 6-phosphate (R01786, EC 2.7.1.2). Catalysed by glucokinase: nagK (ERS451417_00452), glk (ERS451417_01643).
  Sucrose => D-Glucose + D-Fructose. Sucrose + H2O <=> D-Fructose + D-Glucose (R00801, EC 3.2.1.20, 3.2.1.26). Catalysed by alpha-glucosidase: malL_1 (ERS451417_00465); beta-fructofuranosidase: sacC (ERS451417_00892).
  Raffinose => Melibiose. Raffinose + H2O <=> Melibiose + D-Fructose (R02410, EC 3.2.1.26). Catalysed by beta-fructofuranosidase: sacC.
  Stachyose => D-Gal alpha 1->6D-Gal alpha 1->6D-Glucose. Stachyose + H2O <=> D-Gal alpha 1->6D-Gal alpha 1->6D-Glucose + D-Fructose (R03635, EC 3.2.1.26). Catalysed by beta-fructofuranosidase: sacC.
  D-Glucose 1-phosphate <=> UDP-glucose. UTP + D-Glucose 1-phosphate <=> Diphosphate + UDP-glucose (R00289, EC 2.7.7.9). Catalysed by UTP--glucose-1-phosphate uridylyltransferase: galU (ERS451417_00767).
  D-Glucose 1-phosphate <=> alpha-D-Glucose 6-phosphate (R00959, EC 5.4.2.2). Catalysed by phosphoglucomutase: pgm (ERS451417_01883).

Modules complete in this genome
  Galactose degradation, Leloir pathway, galactose => alpha-D-glucose-1P (M00632)
  UDP-Gal biosynthesis, Gal => UDP-Gal (M00554)
  UDP-Galf biosynthesis, UDP-Glc => UDP-Galf (M01004)
